De Novo Triacylglycerol Biosynthesis TG(20:4(8Z,11Z,14Z,17Z)/20:3(5Z,8Z,11Z)/20:5(5Z,8Z,11Z,14Z,17Z)) (SMP0025952, PW026827)

Organism: Homo sapiens
Category: Metabolic

Reactions:
1. NADH + Dihydroxyacetone phosphate + Hydrogen Ion => NAD + Glycerol 3-phosphate; catalysed by Glycerol-3-phosphate dehydrogenase [NAD(+)], cytoplasmic (GPD1)
2. Eicosatetraenoyl-CoA + Glycerol 3-phosphate => Coenzyme A + LPA(20:4(8Z,11Z,14Z,17Z)/0:0); catalysed by Glycerol-3-phosphate acyltransferase 1, mitochondrial (GPAM)
3. LPA(20:4(8Z,11Z,14Z,17Z)/0:0) + Meadoyl-CoA => Coenzyme A + PA(20:4(8Z,11Z,14Z,17Z)/20:3(5Z,8Z,11Z)); catalysed by 1-acyl-sn-glycerol-3-phosphate acyltransferase alpha (AGPAT1)
4. Water + PA(20:4(8Z,11Z,14Z,17Z)/20:3(5Z,8Z,11Z)) => DG(20:4(8Z,11Z,14Z,17Z)/20:3(5Z,8Z,11Z)/0:0) + Phosphate; catalysed by Phosphatidate phosphatase LPIN1 (LPIN1)
5. DG(20:4(8Z,11Z,14Z,17Z)/20:3(5Z,8Z,11Z)/0:0) + Eicosapentaenoyl-CoA => Coenzyme A + TG(20:4(8Z,11Z,14Z,17Z)/20:3(5Z,8Z,11Z)/20:5(5Z,8Z,11Z,14Z,17Z)); catalysed by Diacylglycerol O-acyltransferase 1 (DGAT1)

Linked pathways:
Glycolysis via Dihydroxyacetone phosphate

Proteins:
Glycerol-3-phosphate acyltransferase 1, mitochondrial (GPAM, Q9HCL2); Glycerol-3-phosphate dehydrogenase [NAD(+)], cytoplasmic (GPD1, P21695); 1-acyl-sn-glycerol-3-phosphate acyltransferase alpha (AGPAT1, Q99943); Diacylglycerol O-acyltransferase 1 (DGAT1, O75907); Phosphatidate phosphatase LPIN1 (LPIN1, Q14693)

Metabolites:
Coenzyme A; DG(20:4(8Z,11Z,14Z,17Z)/20:3(5Z,8Z,11Z)/0:0); Dihydroxyacetone phosphate; Eicosapentaenoyl-CoA; Eicosatetraenoyl-CoA; Glycerol 3-phosphate; Hydrogen Ion; LPA(20:4(8Z,11Z,14Z,17Z)/0:0); Meadoyl-CoA; NAD; NADH; PA(20:4(8Z,11Z,14Z,17Z)/20:3(5Z,8Z,11Z)); Phosphate; TG(20:4(8Z,11Z,14Z,17Z)/20:3(5Z,8Z,11Z)/20:5(5Z,8Z,11Z,14Z,17Z)); Water

Summary:
A triglyceride (TG, triacylglycerol, TAG, or triacylglyceride) is an ester derived from glycerol and three fatty acids. Triglycerides are the main constituents of body fat in humans and other animals, as well as vegetable fat. They are also present in the blood to enable the bidirectional transference of adipose fat and blood glucose from the liver, and are a major component of human skin oils. (Wikipedia) De novo biosynthesis of triglycerides is also known as the phosphatidic acid pathway, and it is mainly associated with the liver and adipose tissue. All membrane-localized enzymes are coloured dark green in the image. First, dihydroxyacetone phosphate (or glycerone phosphate) from glycolysis is used by the cytosolic enzyme glycerol-3-phosphate dehydrogenase [NAD(+)] to synthesize sn-glycerol 3-phosphate. Second, the mitochondrial outer membrane enzyme glycerol-3-phosphate acyltransferase esterifies an acyl-group to the sn-1 position of sn-glycerol 3-phosphate to form 1-acyl-sn-glycerol 3-phosphate (lysophosphatidic acid or LPA). The next three steps are localized to the endoplasmic reticulum membrane. The enzyme 1-acyl-sn-glycerol-3-phosphate acyltransferase converts LPA into phosphatidic acid (1,2-diacyl-sn-glycerol 3-phosphate) by esterifying an acyl-group to the sn-2 position of the glycerol backbone. Next, magnesium-dependent phosphatidate phosphatase catalyzes the conversion of phosphatidic acid into diacylglycerol. Last, the enzyme diacylglycerol O-acyltransferase synthesizes triacylglycerol from diacylglycerol and a fatty acyl-CoA.

References:
PMID 18238778, PMID 21873652, PMID 16214399, PMID 8944226, PMID 24549054, PMID 7772607, PMID 14702039, PMID 17974005